# Metabolic pathways - Rhizobium sp. 32-5/1 (part 1 of 2)
KEGG pathway rhio01100
Organism: Rhizobium sp. 32-5/1 (Prokaryotes > Bacteria > Alphaproteobacteria > Rhizobium)
Genes are placed on KEGG's reference pathway by orthology. The organism may not use every step.
Only part of this genome's gene assignments is listed here.
Class: Pathway map

Polyamine biosynthesis, arginine => ornithine => putrescine (module M00134, complete in this genome):
1. L-Arginine <=> L-Ornithine. L-Arginine + H2O <=> L-Ornithine + Urea (R00551, EC 3.5.3.1). Catalysed by arginase: rocF (P6U16_14000).
2. L-Ornithine <=> Putrescine. L-Ornithine <=> Putrescine + CO2 (R00670, EC 4.1.1.17). Catalysed by ornithine decarboxylase: odc2 (P6U16_15535).

Proline degradation, proline => glutamate (module M00970, complete in this genome):
1. L-Proline <=> (S)-1-Pyrroline-5-carboxylate. L-Proline + Quinone <=> (S)-1-Pyrroline-5-carboxylate + Hydroquinone (R01253, EC 1.5.5.2). Catalysed by RHH-type transcriptional regulator, proline utilization regulon repressor / proline dehydrogenase / delta 1-pyrroline-5-carboxylate dehydrogenase: putA (P6U16_09175).
2. (S)-1-Pyrroline-5-carboxylate <=> L-Glutamate 5-semialdehyde. L-Glutamate 5-semialdehyde <=> (S)-1-Pyrroline-5-carboxylate + H2O (R03314). Non-enzymatic.
3. L-Glutamate 5-semialdehyde <=> L-Glutamate. L-Glutamate 5-semialdehyde + NADP+ + H2O <=> L-Glutamate + NADPH + H+ (R13148, EC 1.2.1.88). Catalysed by RHH-type transcriptional regulator, proline utilization regulon repressor / proline dehydrogenase / delta 1-pyrroline-5-carboxylate dehydrogenase: putA.

UDP-GlcNAc biosynthesis, prokaryotes, Fru-6P => UDP-GlcNAc (module M00909, complete in this genome):
1. D-Fructose 6-phosphate <=> D-Glucosamine 6-phosphate. Reaction R00768.
2. D-Glucosamine 6-phosphate <=> alpha-D-Glucosamine 1-phosphate. Reaction R02060.
3. alpha-D-Glucosamine 1-phosphate <=> N-Acetyl-alpha-D-glucosamine 1-phosphate. Acetyl-CoA + alpha-D-Glucosamine 1-phosphate <=> CoA + N-Acetyl-alpha-D-glucosamine 1-phosphate (R05332, EC 2.3.1.157). Catalysed by bifunctional UDP-N-acetylglucosamine pyrophosphorylase / glucosamine-1-phosphate N-acetyltransferase: glmU (P6U16_01110).
4. N-Acetyl-alpha-D-glucosamine 1-phosphate <=> UDP-N-acetyl-alpha-D-glucosamine. UTP + N-Acetyl-alpha-D-glucosamine 1-phosphate <=> Diphosphate + UDP-N-acetyl-alpha-D-glucosamine (R00416, EC 2.7.7.23). Catalysed by bifunctional UDP-N-acetylglucosamine pyrophosphorylase / glucosamine-1-phosphate N-acetyltransferase: glmU.

Deoxyribonucleotide biosynthesis, ADP/GDP/CDP/UDP => dATP/dGTP/dCTP/dUTP (module M00053, partly present):
1. ADP <=> dADP. Reaction R02017.
2. dADP <=> dATP. ATP + dADP <=> ADP + dATP (R01137, EC 2.7.4.6). Catalysed by nucleoside-diphosphate kinase: ndk (P6U16_03715).
3. New starting compound: GDP <=> dGDP. Reaction R02019.
4. dGDP <=> dGTP. ATP + dGDP <=> ADP + dGTP (R01857, EC 2.7.4.6). Catalysed by nucleoside-diphosphate kinase: ndk.
5. New starting compound: CDP <=> dCDP. Reaction R02024.
6. dCDP <=> dCTP. ATP + dCDP <=> ADP + dCTP (R02326, EC 2.7.4.6). Catalysed by nucleoside-diphosphate kinase: ndk.
7. New starting compound: UDP <=> dUDP. Reaction R02018.
8. dUDP <=> dUTP. ATP + dUDP <=> ADP + dUTP (R02331, EC 2.7.4.6). Catalysed by nucleoside-diphosphate kinase: ndk.

Urea cycle (module M00029, partly present):
1. Ammonia <=> Carbamoyl phosphate. Reaction R00149.
2. Carbamoyl phosphate + L-Ornithine <=> L-Citrulline. Carbamoyl phosphate + L-Ornithine <=> Orthophosphate + L-Citrulline (R01398, EC 2.1.3.3). Catalysed by ornithine carbamoyltransferase: argF (P6U16_08600).
3. L-Citrulline + L-Aspartate <=> N-(L-Arginino)succinate. Reaction R01954.
4. N-(L-Arginino)succinate <=> L-Arginine + Fumarate. N-(L-Arginino)succinate <=> Fumarate + L-Arginine (R01086, EC 4.3.2.1). Catalysed by argininosuccinate lyase: argH (P6U16_16800).
5. L-Arginine <=> L-Ornithine + Urea. Reaction R00551 (rocF), as in step 1 of module M00134.

Guanine ribonucleotide biosynthesis, IMP => GDP,GTP (module M00050, partly present):
1. IMP <=> Xanthosine 5'-phosphate. Reaction R01130.
2. Xanthosine 5'-phosphate <=> GMP. ATP + Xanthosine 5'-phosphate + Ammonia <=> AMP + Diphosphate + GMP (R01230, EC 6.3.5.2). Catalysed by GMP synthase (glutamine-hydrolysing): guaA (P6U16_09685). Alternatively: ATP + Xanthosine 5'-phosphate + L-Glutamine + H2O <=> AMP + Diphosphate + GMP + L-Glutamate (R01231, EC 6.3.5.2). Catalysed by GMP synthase (glutamine-hydrolysing): guaA.
3. GMP <=> GDP. Reaction R00332.
4. GDP <=> GTP. ATP + GDP <=> ADP + GTP (R00330, EC 2.7.4.6). Catalysed by nucleoside-diphosphate kinase: ndk.

Glycine cleavage system (module M00621, partly present):
1. Glycine + Lipoylprotein <=> [Protein]-S8-aminomethyldihydrolipoyllysine + CO2. Reaction R03425.
2. [Protein]-S8-aminomethyldihydrolipoyllysine + Tetrahydrofolate <=> Dihydrolipoylprotein + 5,10-Methylenetetrahydrofolate + Ammonia (R04125, EC 2.1.2.10). Catalysed by glycine cleavage system T protein (aminomethyltransferase): gcvT (P6U16_00375).
3. Dihydrolipoylprotein <=> Lipoylprotein. Dihydrolipoylprotein + NAD+ <=> Lipoylprotein + NADH + H+ (R03815, EC 1.8.1.4). Catalysed by dihydrolipoyl dehydrogenase: lpdA (P6U16_13785), lpdA (P6U16_14645).
4. From the substrate of step 2: Glycine + Tetrahydrofolate <=> Ammonia + 5,10-Methylenetetrahydrofolate. Glycine + Tetrahydrofolate + NAD+ <=> 5,10-Methylenetetrahydrofolate + Ammonia + CO2 + NADH + H+ (R01221, EC 1.4.1.27). Catalysed by dihydrolipoyl dehydrogenase: lpdA; glycine cleavage system T protein (aminomethyltransferase): gcvT; glycine cleavage system H protein: gcvH (P6U16_00370).

Methionine degradation (module M00035, partly present):
1. L-Methionine <=> S-Adenosyl-L-methionine. Orthophosphate + Diphosphate + S-Adenosyl-L-methionine <=> ATP + L-Methionine + H2O (R00177, EC 2.5.1.6). Catalysed by S-adenosylmethionine synthetase: metK (P6U16_09390).
2. S-Adenosyl-L-methionine <=> S-Adenosyl-L-homocysteine. Reaction R04858.
3. S-Adenosyl-L-homocysteine <=> L-Homocysteine. S-Adenosyl-L-homocysteine + H2O <=> Adenosine + L-Homocysteine (R00192, EC 3.13.2.1). Catalysed by adenosylhomocysteinase: ahcY (P6U16_11415).
4. L-Serine + L-Homocysteine <=> L-Cystathionine. Reaction R01290.

Adenine ribonucleotide biosynthesis, IMP => ADP,ATP (module M00049, partly present):
1. IMP <=> N6-(1,2-Dicarboxyethyl)-AMP. Reaction R01135.
2. N6-(1,2-Dicarboxyethyl)-AMP <=> AMP. N6-(1,2-Dicarboxyethyl)-AMP <=> Fumarate + AMP (R01083, EC 4.3.2.2). Catalysed by adenylosuccinate lyase: purB (P6U16_00175).
3. AMP => ADP. Reaction R00127 or R00333.
4. ADP <=> ATP. ATP + NDP <=> ADP + Nucleoside triphosphate (R00331, EC 2.7.4.6). Catalysed by nucleoside-diphosphate kinase: ndk.

Entner-Doudoroff pathway, glucose-6P => glyceraldehyde-3P + pyruvate (module M00008, partly present):
1. beta-D-Glucose 6-phosphate <=> D-Glucono-1,5-lactone 6-phosphate. beta-D-Glucose 6-phosphate + NADP+ <=> D-Glucono-1,5-lactone 6-phosphate + NADPH + H+ (R02736, EC 1.1.1.363, 1.1.1.49). Catalysed by glucose-6-phosphate 1-dehydrogenase: zwf (P6U16_06985).
2. D-Glucono-1,5-lactone 6-phosphate <=> 6-Phospho-D-gluconate. Reaction R02035.
3. 6-Phospho-D-gluconate <=> 2-Dehydro-3-deoxy-6-phospho-D-gluconate. 6-Phospho-D-gluconate <=> 2-Dehydro-3-deoxy-6-phospho-D-gluconate + H2O (R02036, EC 4.2.1.12). Catalysed by phosphogluconate dehydratase: edd (P6U16_06995).
4. 2-Dehydro-3-deoxy-6-phospho-D-gluconate <=> D-Glyceraldehyde 3-phosphate + Pyruvate. Reaction R05605.

Guanine ribonucleotide degradation, GMP => Urate (module M00959, partly present):
1. GMP <=> Guanosine. GMP + H2O <=> Guanosine + Orthophosphate (R01227, EC 3.1.3.5). Catalysed by 5'/3'-nucleotidase: surE (P6U16_01575).
2. Guanosine <=> Guanine. Reaction R02147.
3. Guanine <=> Xanthine. Guanine + H2O <=> Xanthine + Ammonia (R01676, EC 3.5.4.3). Catalysed by guanine deaminase: guaD (P6U16_18110).
4. Xanthine <=> Urate. Reaction R02103 or R02107.

Further reactions:
* Acetyl-[acyl-carrier protein] + Malonyl-[acyl-carrier protein] <=> Acetoacetyl-[acp]. Acetyl-[acyl-carrier protein] + Malonyl-[acyl-carrier protein] <=> Acetoacetyl-[acp] + CO2 + Acyl-carrier protein (R04355, EC 2.3.1.41). Catalysed by 3-oxoacyl-[acyl-carrier-protein] synthase I: fabB (P6U16_10680).
* (3R)-3-Hydroxybutanoyl-[acyl-carrier protein] <=> But-2-enoyl-[acyl-carrier protein]. (3R)-3-Hydroxybutanoyl-[acyl-carrier protein] <=> But-2-enoyl-[acyl-carrier protein] + H2O (R04428, EC 4.2.1.59). Catalysed by 3-hydroxyacyl-[acyl-carrier protein] dehydratase / trans-2-decenoyl-[acyl-carrier protein] isomerase: fabA (P6U16_10675).
* But-2-enoyl-[acyl-carrier protein] <=> Butyryl-[acp]. Butyryl-[acp] + NAD+ <=> But-2-enoyl-[acyl-carrier protein] + NADH + H+ (R04429, EC 1.3.1.9). Catalysed by enoyl-[acyl-carrier protein] reductase I: fabI (P6U16_05595), fabI (P6U16_10685).
* But-2-enoyl-[acyl-carrier protein] <=> Butyryl-[acp]. Butyryl-[acp] + NADP+ <=> But-2-enoyl-[acyl-carrier protein] + NADPH + H+ (R04430, EC 1.3.1.10). Catalysed by enoyl-[acyl-carrier protein] reductase I: fabI.
* Butyryl-[acp] + Malonyl-[acyl-carrier protein] <=> 3-Oxohexanoyl-[acp]. Butyryl-[acp] + Malonyl-[acyl-carrier protein] <=> 3-Oxohexanoyl-[acp] + CO2 + Acyl-carrier protein (R04952, EC 2.3.1.41). Catalysed by 3-oxoacyl-[acyl-carrier-protein] synthase I: fabB.
* (3R)-3-Hydroxyhexanoyl-[acyl-carrier protein] <=> trans-Hex-2-enoyl-[acp]. (3R)-3-Hydroxyhexanoyl-[acyl-carrier protein] <=> trans-Hex-2-enoyl-[acp] + H2O (R04954, EC 4.2.1.59). Catalysed by 3-hydroxyacyl-[acyl-carrier protein] dehydratase / trans-2-decenoyl-[acyl-carrier protein] isomerase: fabA.
* trans-Hex-2-enoyl-[acp] <=> Hexanoyl-[acp]. Hexanoyl-[acp] + NAD+ <=> trans-Hex-2-enoyl-[acp] + NADH + H+ (R04955, EC 1.3.1.9). Catalysed by enoyl-[acyl-carrier protein] reductase I: fabI.
* trans-Hex-2-enoyl-[acp] <=> Hexanoyl-[acp]. Hexanoyl-[acp] + NADP+ <=> trans-Hex-2-enoyl-[acp] + NADPH + H+ (R04956, EC 1.3.1.10). Catalysed by enoyl-[acyl-carrier protein] reductase I: fabI.
* Hexanoyl-[acp] + Malonyl-[acyl-carrier protein] <=> 3-Oxooctanoyl-[acp]. Hexanoyl-[acp] + Malonyl-[acyl-carrier protein] <=> 3-Oxooctanoyl-[acp] + CO2 + Acyl-carrier protein (R04957, EC 2.3.1.41). Catalysed by 3-oxoacyl-[acyl-carrier-protein] synthase I: fabB.
* (3R)-3-Hydroxyoctanoyl-[acyl-carrier protein] <=> trans-Oct-2-enoyl-[acp]. (3R)-3-Hydroxyoctanoyl-[acyl-carrier protein] <=> trans-Oct-2-enoyl-[acp] + H2O (R04537, EC 4.2.1.59). Catalysed by 3-hydroxyacyl-[acyl-carrier protein] dehydratase / trans-2-decenoyl-[acyl-carrier protein] isomerase: fabA.
* trans-Oct-2-enoyl-[acp] <=> Octanoyl-[acp]. Octanoyl-[acp] + NAD+ <=> trans-Oct-2-enoyl-[acp] + NADH + H+ (R04958, EC 1.3.1.9). Catalysed by enoyl-[acyl-carrier protein] reductase I: fabI.
* trans-Oct-2-enoyl-[acp] <=> Octanoyl-[acp]. Octanoyl-[acp] + NADP+ <=> trans-Oct-2-enoyl-[acp] + NADPH + H+ (R04959, EC 1.3.1.10). Catalysed by enoyl-[acyl-carrier protein] reductase I: fabI.
* Octanoyl-[acp] + Malonyl-[acyl-carrier protein] <=> 3-Oxodecanoyl-[acp]. Octanoyl-[acp] + Malonyl-[acyl-carrier protein] <=> 3-Oxodecanoyl-[acp] + CO2 + Acyl-carrier protein (R04960, EC 2.3.1.41). Catalysed by 3-oxoacyl-[acyl-carrier-protein] synthase I: fabB.
* (3R)-3-Hydroxydecanoyl-[acyl-carrier protein] <=> trans-Dec-2-enoyl-[acp]. (3R)-3-Hydroxydecanoyl-[acyl-carrier protein] <=> trans-Dec-2-enoyl-[acp] + H2O (R04535, EC 4.2.1.59). Catalysed by 3-hydroxyacyl-[acyl-carrier protein] dehydratase / trans-2-decenoyl-[acyl-carrier protein] isomerase: fabA.
* trans-Dec-2-enoyl-[acp] <=> Decanoyl-[acp]. Decanoyl-[acp] + NAD+ <=> trans-Dec-2-enoyl-[acp] + NADH + H+ (R04961, EC 1.3.1.9). Catalysed by enoyl-[acyl-carrier protein] reductase I: fabI.
* trans-Dec-2-enoyl-[acp] <=> Decanoyl-[acp]. Decanoyl-[acp] + NADP+ <=> trans-Dec-2-enoyl-[acp] + NADPH + H+ (R04962, EC 1.3.1.10). Catalysed by enoyl-[acyl-carrier protein] reductase I: fabI.
* Decanoyl-[acp] + Malonyl-[acyl-carrier protein] <=> 3-Oxododecanoyl-[acp]. Decanoyl-[acp] + Malonyl-[acyl-carrier protein] <=> 3-Oxododecanoyl-[acp] + CO2 + Acyl-carrier protein (R04963, EC 2.3.1.41). Catalysed by 3-oxoacyl-[acyl-carrier-protein] synthase I: fabB.
* (3R)-3-Hydroxydodecanoyl-[acyl-carrier protein] <=> trans-Dodec-2-enoyl-[acp]. (3R)-3-Hydroxydodecanoyl-[acyl-carrier protein] <=> trans-Dodec-2-enoyl-[acp] + H2O (R04965, EC 4.2.1.59). Catalysed by 3-hydroxyacyl-[acyl-carrier protein] dehydratase / trans-2-decenoyl-[acyl-carrier protein] isomerase: fabA.
* trans-Dodec-2-enoyl-[acp] <=> Dodecanoyl-[acyl-carrier protein]. Dodecanoyl-[acyl-carrier protein] + NAD+ <=> trans-Dodec-2-enoyl-[acp] + NADH + H+ (R04724, EC 1.3.1.9). Catalysed by enoyl-[acyl-carrier protein] reductase I: fabI.
* trans-Dodec-2-enoyl-[acp] <=> Dodecanoyl-[acyl-carrier protein]. Dodecanoyl-[acyl-carrier protein] + NADP+ <=> trans-Dodec-2-enoyl-[acp] + NADPH + H+ (R04725, EC 1.3.1.10). Catalysed by enoyl-[acyl-carrier protein] reductase I: fabI.
* Dodecanoyl-[acyl-carrier protein] + Malonyl-[acyl-carrier protein] <=> 3-Oxotetradecanoyl-[acp]. Dodecanoyl-[acyl-carrier protein] + Malonyl-[acyl-carrier protein] <=> 3-Oxotetradecanoyl-[acp] + CO2 + Acyl-carrier protein (R04726, EC 2.3.1.41). Catalysed by 3-oxoacyl-[acyl-carrier-protein] synthase I: fabB.
* (3R)-3-Hydroxytetradecanoyl-[acyl-carrier protein] <=> trans-Tetradec-2-enoyl-[acp]. (3R)-3-Hydroxytetradecanoyl-[acyl-carrier protein] <=> trans-Tetradec-2-enoyl-[acp] + H2O (R04568, EC 4.2.1.59). Catalysed by 3-hydroxyacyl-[acyl-carrier protein] dehydratase / trans-2-decenoyl-[acyl-carrier protein] isomerase: fabA.
* trans-Tetradec-2-enoyl-[acp] <=> Tetradecanoyl-[acp]. Tetradecanoyl-[acp] + NAD+ <=> trans-Tetradec-2-enoyl-[acp] + NADH + H+ (R04966, EC 1.3.1.9). Catalysed by enoyl-[acyl-carrier protein] reductase I: fabI.
* trans-Tetradec-2-enoyl-[acp] <=> Tetradecanoyl-[acp]. Tetradecanoyl-[acp] + NADP+ <=> trans-Tetradec-2-enoyl-[acp] + NADPH + H+ (R04967, EC 1.3.1.10). Catalysed by enoyl-[acyl-carrier protein] reductase I: fabI.
* Tetradecanoyl-[acp] + Malonyl-[acyl-carrier protein] <=> 3-Oxohexadecanoyl-[acp]. Tetradecanoyl-[acp] + Malonyl-[acyl-carrier protein] <=> 3-Oxohexadecanoyl-[acp] + CO2 + Acyl-carrier protein (R04968, EC 2.3.1.41). Catalysed by 3-oxoacyl-[acyl-carrier-protein] synthase I: fabB.
* (3R)-3-Hydroxypalmitoyl-[acyl-carrier protein] <=> trans-Hexadec-2-enoyl-[acp]. (3R)-3-Hydroxypalmitoyl-[acyl-carrier protein] <=> trans-Hexadec-2-enoyl-[acp] + H2O (R04544, EC 4.2.1.59). Catalysed by 3-hydroxyacyl-[acyl-carrier protein] dehydratase / trans-2-decenoyl-[acyl-carrier protein] isomerase: fabA.
* trans-Hexadec-2-enoyl-[acp] <=> Hexadecanoyl-[acp]. Hexadecanoyl-[acp] + NAD+ <=> trans-Hexadec-2-enoyl-[acp] + NADH + H+ (R04969, EC 1.3.1.9). Catalysed by enoyl-[acyl-carrier protein] reductase I: fabI.
* trans-Hexadec-2-enoyl-[acp] <=> Hexadecanoyl-[acp]. Hexadecanoyl-[acp] + NADP+ <=> trans-Hexadec-2-enoyl-[acp] + NADPH + H+ (R04970, EC 1.3.1.10). Catalysed by enoyl-[acyl-carrier protein] reductase I: fabI.
* Acetyl-CoA <=> Malonyl-CoA. ATP + Acetyl-CoA + HCO3- <=> ADP + Orthophosphate + Malonyl-CoA (R00742, EC 6.4.1.2). Catalysed by acetyl-CoA carboxylase carboxyl transferase subunit beta: accD (P6U16_11455).
* (R)-Methylmalonyl-CoA <=> Succinyl-CoA (R00833, EC 5.4.99.2). Catalysed by methylmalonyl-CoA mutase: scpA (P6U16_12095).
* Fumarate <=> (S)-Malate. (S)-Malate <=> Fumarate + H2O (R01082, EC 4.2.1.2). Catalysed by fumarate hydratase, class II: fumC (P6U16_21055).
* Succinate <=> Succinyl-CoA. ATP + Succinate + CoA <=> ADP + Orthophosphate + Succinyl-CoA (R00405, EC 6.2.1.5). Catalysed by succinyl-CoA synthetase alpha subunit: sucD (P6U16_13750); succinyl-CoA synthetase beta subunit: sucC (P6U16_13740).
* D-Glyceraldehyde 3-phosphate <=> Glycerone phosphate (R01015, EC 5.3.1.1). Catalysed by triosephosphate isomerase (TIM): tpiA (P6U16_02135).
* D-Ribose 5-phosphate <=> D-Ribulose 5-phosphate (R01056, EC 5.3.1.6). Catalysed by ribose 5-phosphate isomerase A: rpiA (P6U16_21070).
* 7,8-Dihydroneopterin <=> 6-(Hydroxymethyl)-7,8-dihydropterin. 7,8-Dihydroneopterin <=> Glycolaldehyde + 6-(Hydroxymethyl)-7,8-dihydropterin (R03504, EC 4.1.2.25). Catalysed by 7,8-dihydroneopterin aldolase/epimerase/oxygenase: folB (P6U16_21300).
* 6-(Hydroxymethyl)-7,8-dihydropterin <=> Dihydropteroate. 6-(Hydroxymethyl)-7,8-dihydropterin + 4-Aminobenzoate <=> Dihydropteroate + H2O (R03066, EC 2.5.1.15). Catalysed by dihydropteroate synthase: folP (P6U16_21295).
* 6-Hydroxymethyl-7,8-dihydropterin diphosphate <=> Dihydropteroate. 6-Hydroxymethyl-7,8-dihydropterin diphosphate + 4-Aminobenzoate <=> Diphosphate + Dihydropteroate (R03067, EC 2.5.1.15). Catalysed by dihydropteroate synthase: folP.
* Cobalt-sirohydrochlorin <=> Cobalt-factor III. Cobalt-sirohydrochlorin + S-Adenosyl-L-methionine <=> Cobalt-factor III + S-Adenosyl-L-homocysteine (R05808, EC 2.1.1.151). Catalysed by precorrin-2/cobalt-factor-2 C20-methyltransferase: P6U16_15280.
* 5'-Phosphoribosyl-N-formylglycinamide <=> 2-(Formamido)-N1-(5'-phosphoribosyl)acetamidine. ATP + 5'-Phosphoribosyl-N-formylglycinamide + L-Glutamine + H2O <=> ADP + Orthophosphate + 2-(Formamido)-N1-(5'-phosphoribosyl)acetamidine + L-Glutamate (R04463, EC 6.3.5.3). Catalysed by phosphoribosylformylglycinamidine synthase subunit PurS: purS (P6U16_00140); phosphoribosylformylglycinamidine synthase subunit PurQ / glutaminase: purQ (P6U16_00130); phosphoribosylformylglycinamidine synthase subunit PurL: purL (P6U16_00110).
* 2-(Formamido)-N1-(5'-phosphoribosyl)acetamidine <=> Aminoimidazole ribotide. ATP + 2-(Formamido)-N1-(5'-phosphoribosyl)acetamidine <=> ADP + Orthophosphate + Aminoimidazole ribotide (R04208, EC 6.3.3.1). Catalysed by phosphoribosylformylglycinamidine cyclo-ligase: purM (P6U16_03590).
* 1-(5'-Phosphoribosyl)-5-amino-4-(N-succinocarboxamide)-imidazole <=> 1-(5'-Phosphoribosyl)-5-amino-4-imidazolecarboxamide. 1-(5'-Phosphoribosyl)-5-amino-4-(N-succinocarboxamide)-imidazole <=> Fumarate + 1-(5'-Phosphoribosyl)-5-amino-4-imidazolecarboxamide (R04559, EC 4.3.2.2). Catalysed by adenylosuccinate lyase: purB.
* 1-(5'-Phosphoribosyl)-5-amino-4-imidazolecarboxamide <=> 1-(5'-Phosphoribosyl)-5-formamido-4-imidazolecarboxamide. 10-Formyltetrahydrofolate + 1-(5'-Phosphoribosyl)-5-amino-4-imidazolecarboxamide <=> Tetrahydrofolate + 1-(5'-Phosphoribosyl)-5-formamido-4-imidazolecarboxamide (R04560, EC 2.1.2.3). Catalysed by phosphoribosylaminoimidazolecarboxamide formyltransferase / IMP cyclohydrolase: purH (P6U16_11735).
* 1-(5'-Phosphoribosyl)-5-formamido-4-imidazolecarboxamide <=> IMP. IMP + H2O <=> 1-(5'-Phosphoribosyl)-5-formamido-4-imidazolecarboxamide (R01127, EC 3.5.4.10). Catalysed by phosphoribosylaminoimidazolecarboxamide formyltransferase / IMP cyclohydrolase: purH.
* Pyruvate <=> (S)-2-Acetolactate. (S)-2-Acetolactate + CO2 <=> 2 Pyruvate (R00226, EC 2.2.1.6). Catalysed by acetolactate synthase I/III small subunit: ilvN (P6U16_19935).
* 2-Oxobutanoate <=> (S)-2-Aceto-2-hydroxybutanoate. Pyruvate + 2-Oxobutanoate <=> (S)-2-Aceto-2-hydroxybutanoate + CO2 (R08648, EC 2.2.1.6). Catalysed by acetolactate synthase I/III small subunit: ilvN.
* Phosphoenolpyruvate <=> Pyruvate. ATP + Pyruvate <=> ADP + Phosphoenolpyruvate (R00200, EC 2.7.1.40). Catalysed by pyruvate kinase: pyk (P6U16_16005).
* Precorrin 2 <=> Precorrin 3A. S-Adenosyl-L-methionine + Precorrin 2 <=> S-Adenosyl-L-homocysteine + Precorrin 3A + H+ (R03948, EC 2.1.1.130). Catalysed by precorrin-2/cobalt-factor-2 C20-methyltransferase: P6U16_15280.
* Hydrogenobyrinate a,c diamide <=> Cob(II)yrinate a,c diamide. Hydrogenobyrinate a,c diamide + Cobalt ion + ATP + H2O <=> Cob(II)yrinate a,c diamide + Orthophosphate + ADP + H+ (R05227, EC 6.6.1.2). Catalysed by cobaltochelatase CobT: cobT (P6U16_16660).
* UDP-N-acetyl-alpha-D-glucosamine <=> UDP-3-O-(3-hydroxytetradecanoyl)-N-acetylglucosamine. (3R)-3-Hydroxytetradecanoyl-[acyl-carrier protein] + UDP-N-acetyl-alpha-D-glucosamine <=> Acyl-carrier protein + UDP-3-O-(3-hydroxytetradecanoyl)-N-acetylglucosamine (R04567, EC 2.3.1.129). Catalysed by UDP-N-acetylglucosamine acyltransferase: lpxA (P6U16_01715).
* UDP-3-O-(3-hydroxytetradecanoyl)-N-acetylglucosamine <=> UDP-3-O-(3-hydroxytetradecanoyl)-D-glucosamine. UDP-3-O-(3-hydroxytetradecanoyl)-N-acetylglucosamine + H2O <=> UDP-3-O-(3-hydroxytetradecanoyl)-D-glucosamine + Acetate (R04587, EC 3.5.1.108). Catalysed by UDP-3-O-[3-hydroxymyristoyl] N-acetylglucosamine deacetylase: lpxC (P6U16_19675).
* 2,3,2'3'-Tetrakis(3-hydroxytetradecanoyl)-D-glucosaminyl-1,6-beta-D-glucosamine 1,4'-bisphosphate <=> 3-Deoxy-D-manno-octulosonyl-lipid IV(A). 2,3,2'3'-Tetrakis(3-hydroxytetradecanoyl)-D-glucosaminyl-1,6-beta-D-glucosamine 1,4'-bisphosphate + CMP-3-deoxy-D-manno-octulosonate <=> 3-Deoxy-D-manno-octulosonyl-lipid IV(A) + CMP (R04658, EC 2.4.99.12). Catalysed by 3-deoxy-D-manno-octulosonic-acid transferase: waaA (P6U16_06150).
* 3-Deoxy-D-manno-octulosonyl-lipid IV(A) <=> KDO2-lipid IVA. 3-Deoxy-D-manno-octulosonyl-lipid IV(A) + CMP-3-deoxy-D-manno-octulosonate <=> KDO2-lipid IVA + CMP (R05074, EC 2.4.99.13). Catalysed by 3-deoxy-D-manno-octulosonic-acid transferase: waaA.
* beta-D-Glucose 6-phosphate <=> D-Glucono-1,5-lactone 6-phosphate. beta-D-Glucose 6-phosphate + NAD+ <=> D-Glucono-1,5-lactone 6-phosphate + NADH + H+ (R10907, EC 1.1.1.363). Catalysed by glucose-6-phosphate 1-dehydrogenase: zwf.
* L-Glutamate <=> L-Glutamyl-tRNA(Glu). tRNA(Glu) + L-Glutamate + ATP <=> L-Glutamyl-tRNA(Glu) + Diphosphate + AMP (R05578, EC 6.1.1.17). Catalysed by glutamyl-tRNA synthetase: gltX (P6U16_15385).
* 5-Aminolevulinate <=> Porphobilinogen. 2 5-Aminolevulinate <=> Porphobilinogen + 2 H2O (R00036, EC 4.2.1.24). Catalysed by porphobilinogen synthase: hemB (P6U16_03480).
* Uroporphyrinogen III <=> Coproporphyrinogen III. Uroporphyrinogen III <=> Coproporphyrinogen III + 4 CO2 (R03197, EC 4.1.1.37). Catalysed by uroporphyrinogen decarboxylase: hemE (P6U16_11635).
* Malonyl-[acp] methyl ester <=> 3-Ketoglutaryl-[acp] methyl ester. Malonyl-[acp] methyl ester + Malonyl-[acyl-carrier protein] <=> 3-Ketoglutaryl-[acp] methyl ester + CO2 + Acyl-carrier protein (R10115, EC 2.3.1.41). Catalysed by 3-oxoacyl-[acyl-carrier-protein] synthase I: fabB.
* Enoylglutaryl-[acp] methyl ester <=> Glutaryl-[acp] methyl ester. Enoylglutaryl-[acp] methyl ester + NADPH + H+ <=> Glutaryl-[acp] methyl ester + NADP+ (R10118, EC 1.3.1.10). Catalysed by enoyl-[acyl-carrier protein] reductase I: fabI.
* Glutaryl-[acp] methyl ester <=> 3-Ketopimeloyl-[acp] methyl ester. Glutaryl-[acp] methyl ester + Malonyl-[acyl-carrier protein] <=> 3-Ketopimeloyl-[acp] methyl ester + CO2 + Acyl-carrier protein (R10119, EC 2.3.1.41). Catalysed by 3-oxoacyl-[acyl-carrier-protein] synthase I: fabB.
* Enoylpimeloyl-[acp] methyl ester <=> Pimeloyl-[acyl-carrier protein] methyl ester. Enoylpimeloyl-[acp] methyl ester + NADPH + H+ <=> Pimeloyl-[acyl-carrier protein] methyl ester + NADP+ (R10122, EC 1.3.1.10). Catalysed by enoyl-[acyl-carrier protein] reductase I: fabI.
* GTP <=> 2,5-Diamino-6-(5-phospho-D-ribosylamino)pyrimidin-4(3H)-one. GTP + 4 H2O <=> Formate + 2,5-Diamino-6-(5-phospho-D-ribosylamino)pyrimidin-4(3H)-one + 2 Orthophosphate (R00425, EC 3.5.4.25). Catalysed by 3,4-dihydroxy 2-butanone 4-phosphate synthase / GTP cyclohydrolase II: ribB (P6U16_05625), ribB (P6U16_24855).
* D-Ribulose 5-phosphate <=> L-3,4-Dihydroxybutan-2-one 4-phosphate. D-Ribulose 5-phosphate <=> L-3,4-Dihydroxybutan-2-one 4-phosphate + Formate (R07281, EC 4.1.99.12). Catalysed by 3,4-dihydroxy 2-butanone 4-phosphate synthase / GTP cyclohydrolase II: ribB.
* 5-Amino-6-(1-D-ribitylamino)uracil + L-3,4-Dihydroxybutan-2-one 4-phosphate <=> 6,7-Dimethyl-8-(D-ribityl)lumazine. 5-Amino-6-(1-D-ribitylamino)uracil + L-3,4-Dihydroxybutan-2-one 4-phosphate <=> 6,7-Dimethyl-8-(D-ribityl)lumazine + 2 H2O + Orthophosphate (R04457, EC 2.5.1.78). Catalysed by 6,7-dimethyl-8-ribityllumazine synthase: ribH (P6U16_03415).
* 2-Polyprenyl-6-hydroxyphenol <=> 2-Polyprenyl-6-methoxyphenol. 2-Polyprenyl-6-hydroxyphenol + S-Adenosyl-L-methionine <=> 2-Polyprenyl-6-methoxyphenol + S-Adenosyl-L-homocysteine (R08769, EC 2.1.1.222). Catalysed by 2-polyprenyl-6-hydroxyphenyl methylase / 3-demethylubiquinone-9 3-methyltransferase: ubiG (P6U16_12725).
* 3-Demethylubiquinol <=> Ubiquinol. S-Adenosyl-L-methionine + 3-Demethylubiquinol <=> S-Adenosyl-L-homocysteine + Ubiquinol (R12657, EC 2.1.1.64). Catalysed by 2-polyprenyl-6-hydroxyphenyl methylase / 3-demethylubiquinone-9 3-methyltransferase: ubiG.
* 4-Phospho-L-aspartate <=> L-Aspartate 4-semialdehyde. L-Aspartate 4-semialdehyde + Orthophosphate + NADP+ <=> 4-Phospho-L-aspartate + NADPH + H+ (R02291, EC 1.2.1.11). Catalysed by aspartate-semialdehyde dehydrogenase: P6U16_11770.
* LL-2,6-Diaminoheptanedioate <=> meso-2,6-Diaminoheptanedioate (R02735, EC 5.1.1.7). Catalysed by diaminopimelate epimerase: dapF (P6U16_13250).
* D-Xylulose <=> D-Xylulose 5-phosphate. ATP + D-Xylulose <=> ADP + D-Xylulose 5-phosphate (R01639, EC 2.7.1.17). Catalysed by xylulokinase: xylB (P6U16_15415).
* 2,3,4,5-Tetrahydrodipicolinate <=> N-Succinyl-2-L-amino-6-oxoheptanedioate. Succinyl-CoA + 2,3,4,5-Tetrahydrodipicolinate + H2O <=> CoA + N-Succinyl-2-L-amino-6-oxoheptanedioate (R04365, EC 2.3.1.117). Catalysed by 2,3,4,5-tetrahydropyridine-2,6-dicarboxylate N-succinyltransferase: dapD (P6U16_09310).
* N-Succinyl-LL-2,6-diaminoheptanedioate <=> LL-2,6-Diaminoheptanedioate. N-Succinyl-LL-2,6-diaminoheptanedioate + H2O <=> Succinate + LL-2,6-Diaminoheptanedioate (R02734, EC 3.5.1.18). Catalysed by succinyl-diaminopimelate desuccinylase: dapE (P6U16_09320).
* Cob(II)yrinate a,c diamide <=> Adenosyl cobyrinate a,c diamide. 2 ATP + 2 Cob(II)yrinate a,c diamide + [Reduced NADPH---hemoprotein reductase] <=> 2 Triphosphate + 2 Adenosyl cobyrinate a,c diamide + [Oxidized NADPH---hemoprotein reductase] (R12184, EC 2.5.1.17). Catalysed by cob(I)alamin adenosyltransferase: cobO (P6U16_20520).
* Deamino-NAD+ <=> NAD+. ATP + Deamino-NAD+ + Ammonia <=> AMP + Diphosphate + NAD+ (R00189, EC 6.3.1.5). Catalysed by NAD+ synthase: P6U16_21120.
* (2S,3R)-3-Hydroxybutane-1,2,3-tricarboxylate <=> Succinate. (2S,3R)-3-Hydroxybutane-1,2,3-tricarboxylate <=> Pyruvate + Succinate (R00409, EC 4.1.3.30). Catalysed by isocitrate/methylisocitrate lyase: aceA (P6U16_06935).
* Enzyme N6-(dihydrolipoyl)lysine <=> Enzyme N6-(lipoyl)lysine. Enzyme N6-(dihydrolipoyl)lysine + NAD+ <=> Enzyme N6-(lipoyl)lysine + NADH + H+ (R07618, EC 1.8.1.4). Catalysed by dihydrolipoyl dehydrogenase: lpdA.
* 1-Deoxy-D-xylulose 5-phosphate <=> 2-C-Methyl-D-erythritol 4-phosphate. 2-C-Methyl-D-erythritol 4-phosphate + NADP+ <=> 1-Deoxy-D-xylulose 5-phosphate + NADPH + H+ (R05688, EC 1.1.1.267). Catalysed by 1-deoxy-D-xylulose-5-phosphate reductoisomerase: dxr (P6U16_14055).
* 2-C-Methyl-D-erythritol 2,4-cyclodiphosphate <=> 1-Hydroxy-2-methyl-2-butenyl 4-diphosphate. 2-C-Methyl-D-erythritol 2,4-cyclodiphosphate + 2 Reduced ferredoxin <=> 1-Hydroxy-2-methyl-2-butenyl 4-diphosphate + H2O + 2 Oxidized ferredoxin (R08689, EC 1.17.7.1). Catalysed by (E)-4-hydroxy-3-methylbut-2-enyl-diphosphate synthase: ispG (P6U16_12455).
